iCfel (maureencarey/paradigm): Transport, Inner Membrane
Organism: an organism or community that the file does not name
37 reactions.
The model file names no subsystems; reactions are grouped by the subsystem or pathway that their identifiers have in BiGG, VMH, KEGG or MetaCyc, so a group may be only a fragment of its pathway.

1. Phosphatidylglycerophosphate transport via ABC system (n-C18:1, periplasm) (PGP181abcppc)
   ATP [cytoplasm] + H2O [cytoplasm] + Phosphatidylglycerophosphate (dioctadec-11-enoyl, n-C18:1) [cytoplasm] → ADP [cytoplasm] + H+ [cytoplasm] + Phosphatidylglycerophosphate (dioctadec-11-enoyl, n-C18:1) [extracellular] + Phosphate [cytoplasm]
   MetaNetX MNXR102558

2. Phosphatidate transport via ABC system (n-C14:0, periplasm) (PA140abcppc)
   ATP [cytoplasm] + H2O [cytoplasm] + 1,2-ditetradecanoyl-sn-glycerol 3-phosphate [cytoplasm] → ADP [cytoplasm] + H+ [cytoplasm] + 1,2-ditetradecanoyl-sn-glycerol 3-phosphate [extracellular] + Phosphate [cytoplasm]
   MetaNetX MNXR102305

3. Phosphatidate transport via ABC system (n-C16:0, periplasm) (PA160abcppc)
   ATP [cytoplasm] + H2O [cytoplasm] + 1,2-dihexadecanoyl-sn-glycerol 3-phosphate [cytoplasm] → ADP [cytoplasm] + H+ [cytoplasm] + 1,2-dihexadecanoyl-sn-glycerol 3-phosphate [extracellular] + Phosphate [cytoplasm]
   MetaNetX MNXR102307

4. Phosphatidylethanolamine transport via ABC system (n-C14:0, periplasm) (PE140abcppc)
   ATP [cytoplasm] + H2O [cytoplasm] + Phosphatidylethanolamine (ditetradecanoyl, n-C14:0) [cytoplasm] → ADP [cytoplasm] + H+ [cytoplasm] + Phosphatidylethanolamine (ditetradecanoyl, n-C14:0) [extracellular] + Phosphate [cytoplasm]
   MetaNetX MNXR102442

5. Phosphatidylglycerol transport via ABC system (n-C16:0, periplasm) (PG160abcppc)
   ATP [cytoplasm] + H2O [cytoplasm] + Phosphatidylglycerol (dihexadecanoyl, n-C16:0) [cytoplasm] → ADP [cytoplasm] + H+ [cytoplasm] + Phosphatidylglycerol (dihexadecanoyl, n-C16:0) [extracellular] + Phosphate [cytoplasm]
   MetaNetX MNXR102519

6. Phosphatidylglycerophosphate transport via ABC system (n-C12:0, periplasm) (PGP120abcppc)
   ATP [cytoplasm] + H2O [cytoplasm] + Phosphatidylglycerophosphate (didodecanoyl, n-C12:0) [cytoplasm] → ADP [cytoplasm] + H+ [cytoplasm] + Phosphatidylglycerophosphate (didodecanoyl, n-C12:0) [extracellular] + Phosphate [cytoplasm]
   MetaNetX MNXR102550

7. Phosphatidylglycerophosphate transport via ABC system (n-C14:1, periplasm) (PGP141abcppc)
   ATP [cytoplasm] + H2O [cytoplasm] + Phosphatidylglycerophosphate (ditetradec-7-enoyl, n-C14:1) [cytoplasm] → ADP [cytoplasm] + H+ [cytoplasm] + Phosphatidylglycerophosphate (ditetradec-7-enoyl, n-C14:1) [extracellular] + Phosphate [cytoplasm]
   MetaNetX MNXR102552

8. Iron (III) transport via ABC system (GTP) (periplasm) (FE3Gabcppc)
   Iron (Fe3+) [extracellular] + GTP [cytoplasm] + H2O [cytoplasm] → Iron (Fe3+) [cytoplasm] + GDP [cytoplasm] + H+ [cytoplasm] + Phosphate [cytoplasm]
   MetaNetX MNXR99513

9. KDO(2)-lipid IV A transport via ABC system (periplasm) (K2L4Aabcppc)
   ATP [cytoplasm] + H2O [cytoplasm] + KDO(2)-lipid IV(A) [cytoplasm] → ADP [cytoplasm] + H+ [cytoplasm] + KDO(2)-lipid IV(A) [extracellular] + Phosphate [cytoplasm]
   Rhea 35250, 35248; MetaNetX MNXR100899

10. Phosphatidylserine transport via ABC system (n-C14:0, periplasm) (PS140abcppc)
   ATP [cytoplasm] + H2O [cytoplasm] + Phosphatidylserine (ditetradecanoyl, n-C14:0) [cytoplasm] → ADP [cytoplasm] + H+ [cytoplasm] + Phosphate [cytoplasm] + Phosphatidylserine (ditetradecanoyl, n-C14:0) [extracellular]
   MetaNetX MNXR103219

11. Phosphatidylserine transport via ABC system (n-C18:0, periplasm) (PS180abcppc)
   ATP [cytoplasm] + H2O [cytoplasm] + Phosphatidylserine (dioctadecanoyl, n-C18:0) [cytoplasm] → ADP [cytoplasm] + H+ [cytoplasm] + Phosphate [cytoplasm] + Phosphatidylserine (dioctadecanoyl, n-C18:0) [extracellular]
   MetaNetX MNXR103223

12. Phosphatidate transport via ABC system (n-C14:1, periplasm) (PA141abcppc)
   ATP [cytoplasm] + H2O [cytoplasm] + 1,2-ditetradec-7-enoyl-sn-glycerol 3-phosphate [cytoplasm] → ADP [cytoplasm] + H+ [cytoplasm] + 1,2-ditetradec-7-enoyl-sn-glycerol 3-phosphate [extracellular] + Phosphate [cytoplasm]
   MetaNetX MNXR102306

13. Phosphatidylserine transport via ABC system (n-C12:0, periplasm) (PS120abcppc)
   ATP [cytoplasm] + H2O [cytoplasm] + Phosphatidylserine (didodecanoyl, n-C12:0) [cytoplasm] → ADP [cytoplasm] + H+ [cytoplasm] + Phosphate [cytoplasm] + Phosphatidylserine (didodecanoyl, n-C12:0) [extracellular]
   MetaNetX MNXR103218

14. Phosphatidylserine transport via ABC system (n-C16:0, periplasm) (PS160abcppc)
   ATP [cytoplasm] + H2O [cytoplasm] + Phosphatidylserine (dihexadecanoyl, n-C16:0) [cytoplasm] → ADP [cytoplasm] + H+ [cytoplasm] + Phosphate [cytoplasm] + Phosphatidylserine (dihexadecanoyl, n-C16:0) [extracellular]
   MetaNetX MNXR103221

15. Phosphatidylserine transport via ABC system (n-C14:1, periplasm) (PS141abcppc)
   ATP [cytoplasm] + H2O [cytoplasm] + Phosphatidylserine (ditetradec-7-enoyl, n-C14:1) [cytoplasm] → ADP [cytoplasm] + H+ [cytoplasm] + Phosphate [cytoplasm] + Phosphatidylserine (ditetradec-7-enoyl, n-C14:1) [extracellular]
   MetaNetX MNXR103220

16. Phosphatidylserine transport via ABC system (n-C16:1, periplasm) (PS161abcppc)
   ATP [cytoplasm] + H2O [cytoplasm] + Phosphatidylserine (dihexadec-9-enoyl, n-C16:1) [cytoplasm] → ADP [cytoplasm] + H+ [cytoplasm] + Phosphate [cytoplasm] + Phosphatidylserine (dihexadec-9-enoyl, n-C16:1) [extracellular]
   MetaNetX MNXR103222

17. Phosphatidylethanolamine transport via ABC system (n-C16:0, periplasm) (PE160abcppc)
   ATP [cytoplasm] + H2O [cytoplasm] + Phosphatidylethanolamine (dihexadecanoyl, n-C16:0) [cytoplasm] → ADP [cytoplasm] + H+ [cytoplasm] + Phosphatidylethanolamine (dihexadecanoyl, n-C16:0) [extracellular] + Phosphate [cytoplasm]
   MetaNetX MNXR102444

18. Phosphatidylethanolamine transport via ABC system (n-C16:1, periplasm) (PE161abcppc)
   ATP [cytoplasm] + H2O [cytoplasm] + Phosphatidylethanolamine (dihexadec-9enoyl, n-C16:1) [cytoplasm] → ADP [cytoplasm] + H+ [cytoplasm] + Phosphatidylethanolamine (dihexadec-9enoyl, n-C16:1) [extracellular] + Phosphate [cytoplasm]
   MetaNetX MNXR102445

19. Phosphatidylglycerol transport via ABC system (n-C12:0, periplasm) (PG120abcppc)
   ATP [cytoplasm] + H2O [cytoplasm] + Phosphatidylglycerol (didodecanoyl, n-C12:0) [cytoplasm] → ADP [cytoplasm] + H+ [cytoplasm] + Phosphatidylglycerol (didodecanoyl, n-C12:0) [extracellular] + Phosphate [cytoplasm]
   MetaNetX MNXR102516

20. Phosphatidylglycerol transport via ABC system (n-C14:0, periplasm) (PG140abcppc)
   ATP [cytoplasm] + H2O [cytoplasm] + Phosphatidylglycerol (ditetradecanoyl, n-C14:0) [cytoplasm] → ADP [cytoplasm] + H+ [cytoplasm] + Phosphatidylglycerol (ditetradecanoyl, n-C14:0) [extracellular] + Phosphate [cytoplasm]
   MetaNetX MNXR102517

21. Phosphatidylglycerol transport via ABC system (n-C18:1, periplasm) (PG181abcppc)
   ATP [cytoplasm] + H2O [cytoplasm] + Phosphatidylglycerol (dioctadec-11-enoyl, n-C18:1) [cytoplasm] → ADP [cytoplasm] + H+ [cytoplasm] + Phosphatidylglycerol (dioctadec-11-enoyl, n-C18:1) [extracellular] + Phosphate [cytoplasm]
   MetaNetX MNXR102524

22. Phosphatidylglycerophosphate transport via ABC system (n-C16:1, periplasm) (PGP161abcppc)
   ATP [cytoplasm] + H2O [cytoplasm] + Phosphatidylglycerophosphate (dihexadec-9-enoyl, n-C16:1) [cytoplasm] → ADP [cytoplasm] + H+ [cytoplasm] + Phosphatidylglycerophosphate (dihexadec-9-enoyl, n-C16:1) [extracellular] + Phosphate [cytoplasm]
   MetaNetX MNXR102554

23. Phosphatidylglycerophosphate transport via ABC system (n-C18:0, periplasm) (PGP180abcppc)
   ATP [cytoplasm] + H2O [cytoplasm] + Phosphatidylglycerophosphate (dioctadecanoyl, n-C18:0) [cytoplasm] → ADP [cytoplasm] + H+ [cytoplasm] + Phosphatidylglycerophosphate (dioctadecanoyl, n-C18:0) [extracellular] + Phosphate [cytoplasm]
   MetaNetX MNXR102555

24. Phosphatidate transport via ABC system (n-C12:0, periplasm) (PA120abcppc)
   ATP [cytoplasm] + H2O [cytoplasm] + 1,2-didodecanoyl-sn-glycerol 3-phosphate [cytoplasm] → ADP [cytoplasm] + H+ [cytoplasm] + 1,2-didodecanoyl-sn-glycerol 3-phosphate [extracellular] + Phosphate [cytoplasm]
   MetaNetX MNXR102304

25. Phosphatidate transport via ABC system (n-C18:0, periplasm) (PA180abcppc)
   ATP [cytoplasm] + H2O [cytoplasm] + 1,2-dioctadecanoyl-sn-glycerol 3-phosphate [cytoplasm] → ADP [cytoplasm] + H+ [cytoplasm] + 1,2-dioctadecanoyl-sn-glycerol 3-phosphate [extracellular] + Phosphate [cytoplasm]
   MetaNetX MNXR102309

26. Phosphatidate transport via ABC system (n-C18:1, periplasm) (PA181abcppc)
   ATP [cytoplasm] + H2O [cytoplasm] + 1,2-dioctadec-11-enoyl-sn-glycerol 3-phosphate [cytoplasm] → ADP [cytoplasm] + H+ [cytoplasm] + 1,2-dioctadec-11-enoyl-sn-glycerol 3-phosphate [extracellular] + Phosphate [cytoplasm]
   MetaNetX MNXR102310

27. Phosphatidylserine transport via ABC system (n-C18:1, periplasm) (PS181abcppc)
   ATP [cytoplasm] + H2O [cytoplasm] + Phosphatidylserine (dioctadec-11-enoyl, n-C18:1) [cytoplasm] → ADP [cytoplasm] + H+ [cytoplasm] + Phosphate [cytoplasm] + Phosphatidylserine (dioctadec-11-enoyl, n-C18:1) [extracellular]
   MetaNetX MNXR103224

28. Phosphatidylethanolamine transport via ABC system (n-C12:0, periplasm) (PE120abcppc)
   ATP [cytoplasm] + H2O [cytoplasm] + Phosphatidylethanolamine (didodecanoyl, n-C12:0) [cytoplasm] → ADP [cytoplasm] + H+ [cytoplasm] + Phosphatidylethanolamine (didodecanoyl, n-C12:0) [extracellular] + Phosphate [cytoplasm]
   MetaNetX MNXR102441

29. Phosphatidylethanolamine transport via ABC system (n-C18:0, periplasm) (PE180abcppc)
   ATP [cytoplasm] + H2O [cytoplasm] + Phosphatidylethanolamine (dioctadecanoyl, n-C18:0) [cytoplasm] → ADP [cytoplasm] + H+ [cytoplasm] + Phosphatidylethanolamine (dioctadecanoyl, n-C18:0) [extracellular] + Phosphate [cytoplasm]
   MetaNetX MNXR102450

30. Phosphatidylethanolamine transport via ABC system (n-C18:1, periplasm) (PE181abcppc)
   ATP [cytoplasm] + H2O [cytoplasm] + Phosphatidylethanolamine (dioctadec-11-enoyl, n-C18:1) [cytoplasm] → ADP [cytoplasm] + H+ [cytoplasm] + Phosphatidylethanolamine (dioctadec-11-enoyl, n-C18:1) [extracellular] + Phosphate [cytoplasm]
   MetaNetX MNXR102459

31. Phosphatidylglycerol transport via ABC system (n-C14:1, periplasm) (PG141abcppc)
   ATP [cytoplasm] + H2O [cytoplasm] + Phosphatidylglycerol (ditetradec-7-enoyl, n-C14:1) [cytoplasm] → ADP [cytoplasm] + H+ [cytoplasm] + Phosphatidylglycerol (ditetradec-7-enoyl, n-C14:1) [extracellular] + Phosphate [cytoplasm]
   MetaNetX MNXR102518

32. Phosphatidylglycerol transport via ABC system (n-C18:0, periplasm) (PG180abcppc)
   ATP [cytoplasm] + H2O [cytoplasm] + Phosphatidylglycerol (dioctadecanoyl, n-C18:0) [cytoplasm] → ADP [cytoplasm] + H+ [cytoplasm] + Phosphatidylglycerol (dioctadecanoyl, n-C18:0) [extracellular] + Phosphate [cytoplasm]
   MetaNetX MNXR102521

33. Phosphatidylglycerophosphate transport via ABC system (n-C14:0, periplasm) (PGP140abcppc)
   ATP [cytoplasm] + H2O [cytoplasm] + Phosphatidylglycerophosphate (ditetradecanoyl, n-C14:0) [cytoplasm] → ADP [cytoplasm] + H+ [cytoplasm] + Phosphatidylglycerophosphate (ditetradecanoyl, n-C14:0) [extracellular] + Phosphate [cytoplasm]
   MetaNetX MNXR102551

34. Phosphatidate transport via ABC system (n-C16:1, periplasm) (PA161abcppc)
   ATP [cytoplasm] + H2O [cytoplasm] + 1,2-dihexadec-9-enoyl-sn-glycerol 3-phosphate [cytoplasm] → ADP [cytoplasm] + H+ [cytoplasm] + 1,2-dihexadec-9-enoyl-sn-glycerol 3-phosphate [extracellular] + Phosphate [cytoplasm]
   MetaNetX MNXR102308

35. Phosphatidylethanolamine transport via ABC system (n-C14:1, periplasm) (PE141abcppc)
   ATP [cytoplasm] + H2O [cytoplasm] + Phosphatidylethanolamine (ditetradec-7-enoyl, n-C14:1) [cytoplasm] → ADP [cytoplasm] + H+ [cytoplasm] + Phosphatidylethanolamine (ditetradec-7-enoyl, n-C14:1) [extracellular] + Phosphate [cytoplasm]
   MetaNetX MNXR102443

36. Phosphatidylglycerol transport via ABC system (n-C16:1, periplasm) (PG161abcppc)
   ATP [cytoplasm] + H2O [cytoplasm] + Phosphatidylglycerol (dihexadec-9-enoyl, n-C16:1) [cytoplasm] → ADP [cytoplasm] + H+ [cytoplasm] + Phosphatidylglycerol (dihexadec-9-enoyl, n-C16:1) [extracellular] + Phosphate [cytoplasm]
   MetaNetX MNXR102520

37. Phosphatidylglycerophosphate transport via ABC system (n-C16:0, periplasm) (PGP160abcppc)
   ATP [cytoplasm] + H2O [cytoplasm] + Phosphatidylglycerophosphate (dihexadecanoyl, n-C16:0) [cytoplasm] → ADP [cytoplasm] + H+ [cytoplasm] + Phosphatidylglycerophosphate (dihexadecanoyl, n-C16:0) [extracellular] + Phosphate [cytoplasm]
   MetaNetX MNXR102553